Pyrimidine metabolism in an organism or community that the file does not name
Subsystem of NP_bin_6_pep (JianfengLiu1/Biohydrogen_GEMs_iMeta), a genome-scale metabolic model of an organism or community that the file does not name. It holds 17 reactions and 4 genes.
The model file names no subsystems; reactions are grouped by the subsystem or pathway that their identifiers have in BiGG, VMH, KEGG or MetaCyc, so a group may be only a fragment of its pathway.

1. DATP:cytidine 5'-phosphotransferase (DATCY), EC 2.7.1.48
   Cytidine + DATP -> CMP + DADP + H+  (cytosol)
   Genes: NP_bin_6_GM000521

2. DATP:uridine 5'-phosphotransferase (DATUP), EC 2.7.1.48
   DATP + Uridine -> DADP + H+ + UMP  (cytosol)
   Genes: NP_bin_6_GM000521

3. DCMP deaminase (DCMPDA), EC 3.5.4.12
   DCMP + H2O + H+ -> DUMP + Ammonium  (cytosol)
   Genes: NP_bin_6_GM000151

4. Thymidylate synthase (FAD dependent) (TMDS3), EC 2.1.1.148
   DUMP + H+ + 5,10-Methylenetetrahydrofolate + NADPH -> DTMP + NADP+ + 5,6,7,8-Tetrahydrofolate  (cytosol)
   Genes: NP_bin_6_GM000660

5. DCTP:cytidine 5'-phosphotransferase (DCTCP), EC 2.7.1.48
   Cytidine + DCTP -> CMP + DCDP + H+  (cytosol)
   Genes: NP_bin_6_GM000521

6. DCTP:uridine 5'-phosphotransferase (DCTUP), EC 2.7.1.48
   DCTP + Uridine -> DCDP + H+ + UMP  (cytosol)
   Genes: NP_bin_6_GM000521

7. DGTP:cytidine 5'-phosphotransferase (DGTCY), EC 2.7.1.48
   Cytidine + DGTP -> CMP + DGDP + H+  (cytosol)
   Genes: NP_bin_6_GM000521

8. DGTP:uridine 5'-phosphotransferase (DGTUP), EC 2.7.1.48
   DGTP + Uridine -> DGDP + H+ + UMP  (cytosol)
   Genes: NP_bin_6_GM000521

9. DTTP:cytidine 5'-phosphotransferase (DTTGY), EC 2.7.1.48
   Cytidine + DTTP -> CMP + DTDP + H+  (cytosol)
   Genes: NP_bin_6_GM000521

10. DTTP:uridine 5'-phosphotransferase (DTTUP), EC 2.7.1.48
   DTTP + Uridine -> DTDP + H+ + UMP  (cytosol)
   Genes: NP_bin_6_GM000521

11. DUTP:cytidine 5'-phosphotransferase (DUTCP), EC 2.7.1.48
   Cytidine + DUTP <-> CMP + DUDP + H+  (cytosol)
   Genes: NP_bin_6_GM000521

12. DUTP:uridine 5'-phosphotransferase (DUTUP), EC 2.7.1.48
   DUTP + Uridine -> DUDP + H+ + UMP  (cytosol)
   Genes: NP_bin_6_GM000521

13. UTP:cytidine 5'-phosphotransferase (UTCY), EC 2.7.1.48
   Cytidine + UTP -> CMP + H+ + UDP  (cytosol)
   Genes: NP_bin_6_GM000521

14. UTP:uridine 5'-phosphotransferase (UTUP), EC 2.7.1.48
   Uridine + UTP -> H+ + UDP + UMP  (cytosol)
   Genes: NP_bin_6_GM000521

15. ITP:cytidine 5'-phosphotransferase (ITCY), EC 2.7.1.48
   Cytidine + ITP -> CMP + H+ + IDP  (cytosol)
   Genes: NP_bin_6_GM000521

16. Pyruvate kinase(5) (PYK5), EC 2.7.1.40
   H+ + IDP + Phosphoenolpyruvate -> ITP + Pyruvate  (cytosol)
   Genes: NP_bin_6_GM000315

17. Uridine kinase (ITP:Uridine) (URIK3), EC 2.7.1.48
   ITP + Uridine -> H+ + IDP + UMP  (cytosol)
   Genes: NP_bin_6_GM000521

Genes: NP_bin_6_GM000521, NP_bin_6_GM000151, NP_bin_6_GM000315, NP_bin_6_GM000660